DP (cumbof/muODE): Reactions with no subsystem (part 1 of 2)
Organism: an organism or community that the file does not name
366 reactions and 80 genes.

1. ATP phosphohydrolase (polar-amino-acid-importing), EC 3.6.3.21
   H2O [cytosol] + ATP [cytosol] + L-Glutamate [extracellular space] → Phosphate [cytosol] + H+ [cytosol] + ADP [cytosol] + L-Glutamate [cytosol]
   Genes: DS996359_1_724 or DS996361_1_87

2. GLUt2
   L-Glutamate [extracellular space] + H+ [extracellular space] ⇌ H+ [cytosol] + L-Glutamate [cytosol]
   Genes: DS996353_1_30

3. Na+/glutamate symport
   L-Glutamate [extracellular space] + Na+ [extracellular space] ⇌ L-Glutamate [cytosol] + Na+ [cytosol]
   Genes: DS996353_1_30

4. Bacterial Gram-negative biomass reaction
   34.9229 H2O + 0.00338811 TPP + 40.1655 ATP + 0.00338811 NAD + 0.00338811 GSH + 0.00338811 NADP + 0.249808 L-Glutamate + 0.249808 L-Glutamine + 0.136423 UTP + 0.145888 L-Methionine + 0.00338811 S-Adenosyl-L-methionine + 0.00338811 CoA + 0.204842 L-Serine + 0.487625 L-Alanine + 0.203372 GTP + 0.228824 L-Aspartate + 0.581552 Glycine + 0.325749 L-Lysine + 0.228824 L-Asparagine + 0.00338811 Riboflavin + 0.280784 L-Arginine + 0.126318 CTP + 0.0539585 L-Tryptophan + 0.175865 L-Phenylalanine + 0.130899 L-Tyrosine + 0.240815 L-Threonine + 0.0869331 L-Cysteine + 0.00338811 Tetrahydrofolate + 0.00338811 10-Formyltetrahydrofolate + 0.00338811 5-Methyltetrahydrofolate + 0.427671 L-Leucine + 0.0246833 dATP + 0.0899308 L-Histidine + 0.401691 L-Valine + 0.0254861 dGTP + 0.0246833 TTP + 0.275788 L-Isoleucine + 0.0254861 dCTP + 0.00338811 Siroheme + 0.00729445 Fe2+ + 0.013799 Bactoprenyl diphosphate + 0.00729445 Co2+ + 0.00729445 Zn2+ + 0.209839 L-Proline + 0.00729445 fe3 + 0.00338811 ACP + 0.00729445 Ca2+ + 0.00729445 Cu2+ + 0.00729445 K+ + 0.00729445 Sulfate + 0.00338811 Putrescine + 0.00338811 Menaquinone 8 + 0.00338811 2-Demethylmenaquinone 8 + 0.0104044 phosphatidylethanolamine dioctadecanoyl + 0.0104044 Diisoheptadecanoylphosphatidylethanolamine + 0.0104044 Dianteisoheptadecanoylphosphatidylethanolamine + 0.00338811 FAD + 0.00729445 Mg + 0.00729445 Cl- + 0.00729445 Mn2+ + 0.00338811 Spermidine + 0.00338811 Pyridoxal phosphate + 0.00338811 Heme + 0.00338811 Calomide + 0.0104044 Phosphatidylglycerol dioctadecanoyl + 0.0104044 Stearoylcardiolipin (B. subtilis) + 0.0104044 Diisoheptadecanoylphosphatidylglycerol + 0.0104044 Isoheptadecanoylcardiolipin (B. subtilis) + 0.0104044 Dianteisoheptadecanoylphosphatidylglycerol + 0.0104044 Anteisoheptadecanoylcardiolipin (B. subtilis) + 0.013799 core oligosaccharide lipid A + 0.013799 Peptidoglycan polymer (n subunits) → 0.731928 PPi + 39.9927 Phosphate + 40 H+ + 40 ADP + 0.00338811 Dimethylbenzimidazole + 0.00338811 apo-ACP + 0.00338811 Cobinamide + 0.013799 Peptidoglycan polymer (n-1 subunits) + Biomass  (cytosol)

5. ATP:cobinamide Cobeta-adenosyltransferase, EC 2.5.1.17
   ATP + Cobinamide ⇌ Triphosphate + Adenosyl cobinamide  (cytosol)

6. ATP:cob(I)yrinic acid-a,c-diamide Cobeta-adenosyltransferase, EC 2.5.1.17
   ATP + Cob(I)yrinate diamide ⇌ Triphosphate + Adenosyl cobyrinate diamide  (cytosol)

7. Adenosyl cobinamide kinase, EC 2.7.1.156
   ATP + Adenosyl cobinamide → H+ + ADP + Adenosyl cobinamide phosphate  (cytosol)

8. Adenosyl cobinamide phosphate guanyltransferase, EC 2.7.7.62
   GTP + Adenosyl cobinamide phosphate ⇌ PPi + Adenosylcobinamide-GDP  (cytosol)

9. Adenosylcobalamin 5'-phosphate synthase, EC 2.7.8.26
   alpha-Ribazole + Adenosylcobinamide-GDP ⇌ H+ + GMP + Calomide  (cytosol)

10. CoA:apo-[acyl-carrier-protein] pantetheinephosphotransferase, EC 2.7.8.7
   CoA + apo-ACP ⇌ H+ + ACP + Adenosine 3-5-bisphosphate  (cytosol)

11. Adenosine 3',5'-bisphosphate 3'-phosphohydrolase, EC 3.1.3.7
   H2O + Adenosine 3-5-bisphosphate → Phosphate + AMP  (cytosol)

12. Peptidoglycan subunit synthesis
   Undecaprenyl-diphospho-N-acetylmuramoyl--N-acetylglucosamine-L-ala-D-glu-meso-2-6-diaminopimeloyl-D-ala-D-ala + Peptidoglycan polymer (n-1 subunits) ⇌ Bactoprenyl diphosphate + Peptidoglycan polymer (n subunits)  (cytosol)

13. L-Glutamate:L-cysteine gamma-ligase (ADP-forming), EC 6.3.2.2
   ATP + L-Glutamate + L-Cysteine → Phosphate + H+ + ADP + gamma-Glutamylcysteine  (cytosol)

14. gamma-L-Glutamyl-L-cysteine:glycine ligase (ADP-forming), EC 6.3.2.3
   ATP + Glycine + gamma-Glutamylcysteine → Phosphate + H+ + ADP + GSH  (cytosol)

15. L-Lysine:2-oxoglutarate 6-aminotransferase, EC 2.6.1.36
   2-Oxoglutarate + L-Lysine ⇌ L-Glutamate + 2-Aminoadipate 6-semialdehyde  (cytosol)

16. 4-Aminobutanoate:2-oxoglutarate aminotransferase, EC 2.6.1.19
   2-Oxoglutarate + GABA ⇌ L-Glutamate + 4-Oxobutanoate  (cytosol)

17. L-2-Aminoadipate-6-semialdehyde:NAD+ 6-oxidoreductase, EC 1.2.1.31
   H2O + NAD + 2-Aminoadipate 6-semialdehyde ⇌ 2 H+ + NADH + L-2-Aminoadipate  (cytosol)

18. ATP phosphohydrolase (polar-amino-acid-importing), EC 3.6.3.21
   H2O [cytosol] + ATP [cytosol] + L-Aspartate [extracellular space] → Phosphate [cytosol] + H+ [cytosol] + ADP [cytosol] + L-Aspartate [cytosol]
   Genes: DS996359_1_724 or DS996361_1_87

19. Aspartate-H+ symport
   L-Aspartate [extracellular space] + H+ [extracellular space] ⇌ H+ [cytosol] + L-Aspartate [cytosol]
   Genes: DS996353_1_30 or DS996359_1_381

20. ATP phosphohydrolase (polar-amino-acid-importing), EC 3.6.3.21, 3.A.1.3.-
   H2O [cytosol] + ATP [cytosol] + L-Arginine [extracellular space] → Phosphate [cytosol] + H+ [cytosol] + ADP [cytosol] + L-Arginine [cytosol]
   Genes: DS996359_1_724 or DS996361_1_87

21. Arginine symporter
   L-Arginine [extracellular space] + H+ [extracellular space] ⇌ H+ [cytosol] + L-Arginine [cytosol]

22. L-arginine:pyruvate aminotransferase, EC 2.6.1.84
   Pyruvate + L-Arginine ⇌ L-Alanine + 2-Oxo-5-guanidinopentanoate  (cytosol)

23. Alanine-Sodium symporter
   Na+ [extracellular space] + L-Alanine [extracellular space] ⇌ L-Alanine [cytosol] + Na+ [cytosol]
   Genes: DS996351_1_146 or DS996351_1_34 or DS996359_1_233

24. L-alanine transport in via proton symport
   H+ [extracellular space] + L-Alanine [extracellular space] ⇌ H+ [cytosol] + L-Alanine [cytosol]
   Genes: DS996351_1_146 or DS996351_1_34 or DS996359_1_233

25. L-Alanine:3-oxopropanoate aminotransferase, EC 2.6.1.18
   L-Alanine + 3-Oxopropanoate ⇌ Pyruvate + beta-Alanine  (cytosol)

26. pyruvate reversible transport via proton symport
   H+ [extracellular space] + Pyruvate [extracellular space] ⇌ H+ [cytosol] + Pyruvate [cytosol]
   Genes: DS996351_1_83

27. rxn01619, EC 4.1.2.53
   2-Dehydro-3-deoxy-L-rhamnonate ⇌ Pyruvate + L-Lactaldehyde  (cytosol)

28. (R)-Lactate:NAD+ oxidoreductase, EC 1.1.1.28
   NAD + D-Lactate ⇌ H+ + Pyruvate + NADH  (cytosol)

29. taurine:pyruvate aminotransferase, EC 2.6.1.77
   Pyruvate + Taurine ⇌ L-Alanine + Sulfoacetaldehyde  (cytosol)

30. 5-Dehydro-4-deoxy-D-glucarate tartronate-semialdehyde-lyase, EC 4.1.2.20
   5-Dehydro-4-deoxy-D-glucarate ⇌ Pyruvate + Tartronate semialdehyde  (cytosol)

31. D-Arginine:2-oxoglutarate aminotransferase, EC 2.6.1.21
   2-Oxo acid + D-Arginine ⇌ H+ + 2-Oxo-5-guanidinopentanoate + D-Amino acid  (cytosol)

32. ornithine transport via ABC system, EC 3.6.3.21
   H2O [cytosol] + ATP [cytosol] + Ornithine [extracellular space] → Phosphate [cytosol] + H+ [cytosol] + ADP [cytosol] + Ornithine [cytosol]
   Genes: DS996359_1_724 or DS996361_1_87

33. L-ornithine carboxy-lyase (putrescine-forming), EC 4.1.1.17
   H+ + Ornithine → CO2 + Putrescine  (cytosol)

34. putrescine transport in via proton antiport, irreversible
   H+ [extracellular space] + Putrescine [cytosol] → H+ [cytosol] + Putrescine [extracellular space]
   Genes: DS996355_1_16

35. Transport of putrescine, extracellular
   H+ [extracellular space] + Putrescine [extracellular space] → H+ [cytosol] + Putrescine [cytosol]
   Genes: DS996355_1_16

36. carboxyspermidine:NADP+ oxidoreductase, EC 1.5.1.-, 1.5.1.43
   H+ + NADPH + L-Aspartate4-semialdehyde + Putrescine ⇌ H2O + NADP + (2S)-2-amino-5-[(3-aminopropyl)amino]pentanoate  (cytosol)

37. carboxyspermidine carboxy-lyase (spermidine-forming), EC 4.1.1.-, 4.1.1.96
   H+ + (2S)-2-amino-5-[(3-aminopropyl)amino]pentanoate → CO2 + Spermidine  (cytosol)

38. spermidine transport in via proton antiport
   H+ [extracellular space] + Spermidine [cytosol] → H+ [cytosol] + Spermidine [extracellular space]

39. putrescine:2-oxoglutarate aminotransferase, EC 2.6.1.82
   2-Oxoglutarate + Putrescine → L-Glutamate + 4-Aminobutanal  (cytosol)

40. rxn05118, EC 2.6.1.82
   4-Aminobutanal ⇌ H2O + 1-Pyrroline  (cytosol)

41. spermidine/putrescine ABC transporter permease protein, EC 3.6.3.31
   H2O [cytosol] + ATP [cytosol] + Putrescine [extracellular space] → Phosphate [cytosol] + H+ [cytosol] + ADP [cytosol] + Putrescine [cytosol]
   Genes: DS996355_1_16

42. Arginine permease
   Ornithine [extracellular space] + H+ [extracellular space] ⇌ H+ [cytosol] + Ornithine [cytosol]

43. nonpolar-amino-acid-transporting ATPase, EC 3.6.3.22
   H2O [cytosol] + ATP [cytosol] + L-Leucine [extracellular space] → Phosphate [cytosol] + H+ [cytosol] + ADP [cytosol] + L-Leucine [cytosol]
   Genes: DS996351_1_21 or DS996351_1_22 or DS996351_1_23 or DS996351_1_24 or DS996351_1_243 or DS996351_1_245 or DS996351_1_246 or DS996353_1_50 or DS996353_1_52 or DS996353_1_53 or DS996359_1_464 or DS996359_1_465

44. ATP phosphohydrolase (polar-amino-acid-importing), EC 3.6.3.21
   H2O [cytosol] + ATP [cytosol] + L-Histidine [extracellular space] → Phosphate [cytosol] + H+ [cytosol] + ADP [cytosol] + L-Histidine [cytosol]
   Genes: DS996355_1_161

45. nonpolar-amino-acid-transporting ATPase, EC 3.6.3.22
   H2O [cytosol] + ATP [cytosol] + L-Proline [extracellular space] → Phosphate [cytosol] + H+ [cytosol] + ADP [cytosol] + L-Proline [cytosol]

46. Na+/Proline-L symporter
   L-Proline [extracellular space] + Na+ [extracellular space] ⇌ L-Proline [cytosol] + Na+ [cytosol]
   Genes: DS996360_1_113

47. L-proline transport in via proton symport
   L-Proline [extracellular space] + H+ [extracellular space] ⇌ H+ [cytosol] + L-Proline [cytosol]
   Genes: DS996360_1_113

48. transport of l-proline [extraorganism-cytosol](secondary symport)
   H+ [extracellular space] + L-Proline [periplasm] ⇌ H+ [cytosol] + L-Proline [cytosol]
   Genes: DS996360_1_113

49. nonpolar-amino-acid-transporting ATPase, EC 3.6.3.22
   H2O [cytosol] + ATP [cytosol] + L-Valine [extracellular space] → Phosphate [cytosol] + H+ [cytosol] + ADP [cytosol] + L-Valine [cytosol]
   Genes: DS996351_1_23 or DS996351_1_24 or DS996351_1_243 or DS996353_1_50 or DS996359_1_724 or DS996361_1_87

50. L-valine transport in via proton symport
   L-Valine [extracellular space] + H+ [extracellular space] ⇌ H+ [cytosol] + L-Valine [cytosol]

51. nitrate-transporting ATPase, EC 3.6.3.26, 7.3.2.e
   H2O [cytosol] + ATP [cytosol] + Nitrate [extracellular space] → Phosphate [cytosol] + H+ [cytosol] + ADP [cytosol] + Nitrate [cytosol]
   Genes: DS996355_1_434

52. Ferrocytochrome:nitrate oxidoreductase, EC 1.9.6.1
   2 H+ + Nitrate + 2 Ferrocytochrome → H2O + Nitrite + 2 Ferricytochrome  (cytosol)

53. nonpolar-amino-acid-transporting ATPase, EC 3.6.3.22
   H2O [cytosol] + ATP [cytosol] + L-Isoleucine [extracellular space] → Phosphate [cytosol] + H+ [cytosol] + ADP [cytosol] + L-Isoleucine [cytosol]
   Genes: DS996351_1_21 or DS996351_1_22 or DS996351_1_23 or DS996351_1_24 or DS996351_1_243 or DS996351_1_245 or DS996351_1_246 or DS996353_1_50 or DS996353_1_52 or DS996353_1_53 or DS996359_1_464 or DS996359_1_465

54. Carnitine-ABC transport
   H2O [cytosol] + ATP [cytosol] + Carnitine [extracellular space] → Phosphate [cytosol] + H+ [cytosol] + ADP [cytosol] + Carnitine [cytosol]
   Genes: DS996354_1_40

55. L-carnitine outward transport (H+ antiport)
   Carnitine [extracellular space] + H+ [extracellular space] ⇌ H+ [cytosol] + Carnitine [cytosol]
   Genes: DS996354_1_40

56. transport of l-carnitine [extraorganism-cytosol](secondary symport)
   H+ [extracellular space] + Carnitine [periplasm] ⇌ H+ [cytosol] + Carnitine [cytosol]
   Genes: DS996354_1_40

57. Crotono-betaine ABC transport
   H2O [cytosol] + ATP [cytosol] + crotonobetaine [extracellular space] → Phosphate [cytosol] + H+ [cytosol] + ADP [cytosol] + crotonobetaine [cytosol]
   Genes: DS996354_1_40

58. cronobetaine outward transport (H+ antiport)
   crotonobetaine [extracellular space] + H+ [extracellular space] ⇌ H+ [cytosol] + crotonobetaine [cytosol]
   Genes: DS996354_1_40

59. ATP phosphohydrolase (ferric-ion-transporting), EC 3.6.3.30, 7.2.2.e
   H2O [cytosol] + ATP [cytosol] + fe3 [extracellular space] → Phosphate [cytosol] + H+ [cytosol] + ADP [cytosol] + fe3 [cytosol]
   Genes: DS996353_1_18 or DS996355_1_377 or DS996355_1_378 or DS996356_1_38 or DS996359_1_506 or DS996359_1_515 or DS996360_1_22

60. Uracil permease, EC 2.A.40.-.-
   H+ [extracellular space] + Uracil [extracellular space] ⇌ H+ [cytosol] + Uracil [cytosol]
   Genes: DS996355_1_87

61. transport of uracil [extraorganism-cytosol](secondary symport)
   H+ [extracellular space] + Uracil [periplasm] ⇌ H+ [cytosol] + Uracil [cytosol]
   Genes: DS996355_1_87

62. Guanosine ion-coupled transport
   H+ [extracellular space] + Guanosine [extracellular space] ⇌ H+ [cytosol] + Guanosine [cytosol]
   Genes: DS996359_1_369

63. transport of guanosine [extraorganism-cytosol](secondary symport)
   H+ [extracellular space] + Guanosine [periplasm] ⇌ H+ [cytosol] + Guanosine [cytosol]
   Genes: DS996359_1_369

64. Na+/malate symporter
   L-Malate [extracellular space] + 2 Na+ [extracellular space] ⇌ L-Malate [cytosol] + 2 Na+ [cytosol]
   Genes: DS996353_1_30 or DS996355_1_222 or DS996355_1_76

65. Maltose permease MAL31, EC 2.A.56.-.-
   2 H+ [extracellular space] + L-Malate [extracellular space] ⇌ 2 H+ [cytosol] + L-Malate [cytosol]
   Genes: DS996353_1_30 or DS996355_1_222 or DS996355_1_76

66. transport of malate [extraorganism-cytosol](secondary symport) TDT family
   H+ [extracellular space] + L-Malate [periplasm] ⇌ H+ [cytosol] + L-Malate [cytosol]
   Genes: DS996353_1_30 or DS996355_1_222 or DS996355_1_76

67. phosphate Na+ symporter
   Phosphate [extracellular space] + 2 Na+ [extracellular space] ⇌ Phosphate [cytosol] + 2 Na+ [cytosol]
   Genes: DS996359_1_581 or DS996361_1_71

68. Transport of citrate, extracellular, EC 2.A.1.6.-
   3 H+ [extracellular space] + Citrate [extracellular space] ⇌ 3 H+ [cytosol] + Citrate [cytosol]
   Genes: DS996354_1_66 or DS996359_1_160 or DS996359_1_699

69. transport of citrate [extraorganism-cytosol](secondary symport)
   H+ [extracellular space] + Citrate [periplasm] ⇌ H+ [cytosol] + Citrate [cytosol]
   Genes: DS996354_1_66 or DS996359_1_160 or DS996359_1_699

70. SERt2, EC 2.A.42.-.-
   H+ [extracellular space] + L-Serine [extracellular space] ⇌ H+ [cytosol] + L-Serine [cytosol]
   Genes: DS996360_1_69

71. L-serine via sodium symport (periplasm)
   Na+ [extracellular space] + L-Serine [extracellular space] ⇌ L-Serine [cytosol] + Na+ [cytosol]
   Genes: DS996360_1_69

72. Phosphatidylserine syntase (n-C18:0), EC 2.7.8.8
   L-Serine + CDP-1,2-dioctadecanoylglycerol → 2 H+ + CMP + phosphatidylserine dioctadecanoyl  (cytosol)

73. isoheptadecanoyl-CDPdiacylglycerol-serine O-phosphatidyltransferase, EC 2.7.8.8
   L-Serine + CDP-1,2-diisoheptadecanoylglycerol → 2 H+ + CMP + Diisoheptadecanoylphosphatidylserine  (cytosol)

74. anteisoheptadecanoyl-CDPdiacylglycerol-serine O-phosphatidyltransferase, EC 2.7.8.8
   L-Serine + CDP-1,2-dianteisoheptadecanoylglycerol → 2 H+ + CMP + Dianteisoheptadecanoylphosphatidylserine  (cytosol)

75. Pantothenate reversible transport via proton symport
   H+ [extracellular space] + PAN [extracellular space] ⇌ H+ [cytosol] + PAN [cytosol]
   Genes: DS996355_1_77

76. Pantothenate sodium symporter (periplasm)
   Na+ [extracellular space] + PAN [extracellular space] ⇌ PAN [cytosol] + Na+ [cytosol]
   Genes: DS996355_1_77

77. Inorganic phosphate transporter, EC 2.A.20.-.-
   Phosphate [extracellular space] + 2 H+ [extracellular space] ⇌ Phosphate [cytosol] + 2 H+ [cytosol]
   Genes: DS996359_1_581 or DS996361_1_71

78. Ammonia transport via diffusion
   NH3 [extracellular space] ⇌ NH3 [cytosol]
   Genes: DS996354_1_89

79. glycolate transport via proton symport, reversible
   H+ [extracellular space] + Glycolate [extracellular space] ⇌ H+ [cytosol] + Glycolate [cytosol]
   Genes: DS996351_1_86 or DS996360_1_39

80. glycolate transport via sodium symport (periplasm)
   Na+ [extracellular space] + Glycolate [extracellular space] ⇌ Glycolate [cytosol] + Na+ [cytosol]
   Genes: DS996351_1_86 or DS996360_1_39

81. transport of glycolate [extraorganism-cytosol](secondary symport)
   H+ [extracellular space] + Glycolate [periplasm] ⇌ H+ [cytosol] + Glycolate [cytosol]
   Genes: DS996351_1_86 or DS996360_1_39

82. glycolaldehyde:NAD+ oxidoreductase, EC 1.2.1.21
   H2O + NAD + Glycolaldehyde ⇌ 2 H+ + NADH + Glycolate  (cytosol)

83. acetate reversible transport via proton symport, EC 2.A.1.13.-
   H+ [extracellular space] + Acetate [extracellular space] ⇌ H+ [cytosol] + Acetate [cytosol]
   Genes: DS996353_1_30 or DS996356_1_33 or DS996356_1_34 or DS996359_1_538 or DS996360_1_109 or DS996360_1_110 or DS996360_1_111 or DS996361_1_127

84. Na+/Acetate symport (periplasm)
   Na+ [extracellular space] + Acetate [extracellular space] ⇌ Acetate [cytosol] + Na+ [cytosol]
   Genes: DS996353_1_30 or DS996356_1_33 or DS996356_1_34 or DS996359_1_538 or DS996360_1_109 or DS996360_1_110 or DS996360_1_111 or DS996361_1_127

85. UDP-3-O-[(3R)-3-hydroxymyristoyl]-N-acetylglucosamine amidohydrolase, EC 3.5.1.108
   H2O + UDP-3-O-(beta-hydroxymyristoyl)-N-acetylglucosamine ⇌ Acetate + UDP-3-O-(beta-hydroxymyristoyl)-D-glucosamine  (cytosol)

86. (3R)-3-hydroxymyristoyl-[acyl-carrier protein]:UDP-3-O-[(3R)-3-hydroxymyristoyl]-alpha-D-glucosamine N-acetyltransferase, EC 2.3.1.191
   HMA + UDP-3-O-(beta-hydroxymyristoyl)-D-glucosamine → H+ + ACP + UDP-2,3-bis(3-hydroxytetradecanoyl)glucosamine  (cytosol)

87. UDP-2,3-bis[(3R)-3-hydroxymyristoyl]-alpha-D-glucosamine 2,3-bis[(3R)-3-hydroxymyristoyl]-beta-D-glucosaminyl 1-phosphate phosphohydrolase, EC 3.6.1.54
   H2O + UDP-2,3-bis(3-hydroxytetradecanoyl)glucosamine → 2 H+ + UMP + Lipid X  (cytosol)

88. UDP-2,3-bis(3-hydroxytetradecanoyl)glucosamine:2,3-bis-(3-hydroxytetradecanoyl)-alpha-D-glucosaminyl-1-phosphate 2,3-bis(3-hydroxytetradecanoyl)-glucosaminyltransferase, EC 2.4.1.182
   UDP-2,3-bis(3-hydroxytetradecanoyl)glucosamine + Lipid X ⇌ UDP + Lipid A disaccharide  (cytosol)

89. ATP:2,3,2',3'-tetrakis(3-hydroxytetradecanoyl)-D-glucosaminyl-beta-D-1,6-glucosaminyl-alpha-phosphate 4-O'-phosphotransferase, EC 2.7.1.130
   ATP + Lipid A disaccharide → H+ + ADP + Lipid IV(A)  (cytosol)

90. CMP-3-deoxy-D-manno-oct-2-ulosonate:lipid IVA 3-deoxy-D-manno-oct-2-ulosonate transferase, EC 2.4.99.12
   CMP-KDO + Lipid IV(A) → H+ + CMP + KDO-lipid IV(A)  (cytosol)

91. CMP-3-deoxy-D-manno-oct-2-ulosonate:(KDO)-lipid IVA 3-deoxy-D-manno-oct-2-ulosonate transferase, EC 2.4.99.13
   CMP-KDO + KDO-lipid IV(A) → H+ + CMP + kdo2-lipid iva  (cytosol)

92. Endotoxin Synthesis (lauroyl transferase), EC 2.3.1.-, 2.3.1.241
   Dodecanoyl-ACP + kdo2-lipid iva → ACP + Lauroyl-KDO2-lipid IV(A)  (cytosol)

93. Endotoxin Synthesis (myristoyl transferase), EC 2.3.1.-
   Myristoyl-ACP + Lauroyl-KDO2-lipid IV(A) → ACP + kdo2-lipid a  (cytosol)

94. heptosyltransferase I (LPS core synthesis), EC 2.4.-.-
   kdo2-lipid a + ADP-L-glycero-D-manno-heptose → ADP + heptosyl-kdo2-lipidA  (cytosol)

95. heptosyltransferase II (LPS core synthesis), EC 2.-.-.-
   ADP-L-glycero-D-manno-heptose + heptosyl-kdo2-lipidA ⇌ ADP + heptosyl-heptosyl-kdo2-lipidA  (cytosol)

96. LPS heptose kinase I (LPS core synthesis)
   ATP + heptosyl-heptosyl-kdo2-lipidA → H+ + ADP + phospho-heptosyl-heptosyl-kdo2-lipidA  (cytosol)

97. heptosyltransferase III (LPS core synthesis)
   ADP-L-glycero-D-manno-heptose + phospho-heptosyl-heptosyl-kdo2-lipidA ⇌ ADP + heptosyl-phospho-heptosyl-heptosyl-kdo2-lipidA  (cytosol)

98. LPS heptose kinase II (LPS core synthesis)
   ATP + heptosyl-phospho-heptosyl-heptosyl-kdo2-lipidA → H+ + ADP + phospho-heptosyl-phospho-heptosyl-heptosyl-kdo2-lipidA  (cytosol)

99. 3-deoxy-D-manno-octulosonic acid transferase III (LPS core biosynthesis)
   CMP-KDO + phospho-heptosyl-phospho-heptosyl-heptosyl-kdo2-lipidA → H+ + CMP + kdo-phospho-heptosyl-phospho-heptosyl-heptosyl-kdo2-lipidA  (cytosol)

100. rhamnosyltransferase I (LPS core biosynthesis)
   4 H+ + kdo-phospho-heptosyl-phospho-heptosyl-heptosyl-kdo2-lipidA + dTDP-rhamnose → dTDP + inner core oligosaccharide lipid A  (cytosol)

101. glucosyltransferase I (LPS core synthesis)
   UDP-glucose + inner core oligosaccharide lipid A → 4 H+ + UDP + glucosyl-inner core oligosaccharide lipid A  (cytosol)

102. galactosyltransferase I (LPS core synthesis)
   UDP-glucose + glucosyl-inner core oligosaccharide lipid A ⇌ UDP + galactosyl-glucosyl-inner core oligosaccharide lipid A  (cytosol)

103. glucosyltransferase II (LPS core synthesis)
   UDP-glucose + galactosyl-glucosyl-inner core oligosaccharide lipid A ⇌ UDP + glucosyl-galactosyl-glucosyl-inner core oligosaccharide lipid A  (cytosol)

104. glucosyltransferase III (LPS core synthesis)
   UDP-glucose + glucosyl-galactosyl-glucosyl-inner core oligosaccharide lipid A ⇌ UDP + glucosyl-glucosyl-galactosyl-glucosyl-inner core oligosaccharide lipid A  (cytosol)

105. heptosyltransferase IV (LPS core synthesis)
   ADP-L-glycero-D-manno-heptose + glucosyl-glucosyl-galactosyl-glucosyl-inner core oligosaccharide lipid A ⇌ ADP + core oligosaccharide lipid A  (cytosol)

106. iron (II) transport via ABC system
   H2O [cytosol] + ATP [cytosol] + Fe2+ [extracellular space] → Phosphate [cytosol] + H+ [cytosol] + ADP [cytosol] + Fe2+ [cytosol]
   Genes: DS996353_1_18 or DS996355_1_377 or DS996355_1_378 or DS996356_1_38 or DS996359_1_506 or DS996359_1_515 or DS996360_1_22

107. protoheme ferro-lyase (protoporphyrin-forming), EC 4.99.1.1
   Fe2+ + Protoporphyrin ⇌ 2 H+ + Heme  (cytosol)

108. heme-transporting ATPase, EC 3.6.3.41
   H2O [cytosol] + ATP [cytosol] + Heme [cytosol] → Phosphate [cytosol] + H+ [cytosol] + ADP [cytosol] + Heme [extracellular space]

109. Transport of Fe2+
   H+ [extracellular space] + Fe2+ [extracellular space] ⇌ H+ [cytosol] + Fe2+ [cytosol]

110. D-fructose transport via PEP:Pyr PTS
   Phosphoenolpyruvate [cytosol] + D-Fructose [extracellular space] → Pyruvate [cytosol] + D-fructose-1-phosphate [cytosol]
   Genes: DS996357_1_27

111. glycine transport in/out via proton symport, EC 2.A.3.1.-
   H+ [extracellular space] + Glycine [extracellular space] ⇌ H+ [cytosol] + Glycine [cytosol]
   Genes: DS996351_1_146 or DS996351_1_34 or DS996359_1_233

112. glycine transport in via sodium symport (periplasm)
   Na+ [extracellular space] + Glycine [extracellular space] ⇌ Glycine [cytosol] + Na+ [cytosol]
   Genes: DS996351_1_146 or DS996351_1_34 or DS996359_1_233

113. glycine oxidase, EC 1.4.3.3, 1.4.3.19
   O2 + Glycine → H+ + H2O2 + Iminoglycine  (cytosol)

114. Succinyl-CoA:glycine C-succinyl-transferase(decarboxylating), EC 2.3.1.37
   H+ + Glycine + Succinyl-CoA → CO2 + 5-Aminolevulinate + CoA  (cytosol)

115. potassium irreversible transport via proton symporter, EC 2.A.37.-.-
   H+ [cytosol] + K+ [extracellular space] ⇌ H+ [extracellular space] + K+ [cytosol]
   Genes: DS996355_1_192

116. Na(+)-transporting ATPase, EC 3.6.3.7, 7.2.2.1, 7.2.2.3
   H2O [cytosol] + ATP [cytosol] + Na+ [cytosol] → Phosphate [cytosol] + H+ [cytosol] + ADP [cytosol] + Na+ [extracellular space]
   Genes: DS996359_1_250 or DS996359_1_251 or DS996359_1_252

117. L-rhamnose transport via proton symport
   H+ [extracellular space] + L-Rhamnose [extracellular space] ⇌ H+ [cytosol] + L-Rhamnose [cytosol]
   Genes: DS996356_1_106 or DS996359_1_27 or DS996359_1_643

118. sulfate transport in via proton symport, EC 2.A.53.-.-
   2 H+ [extracellular space] + Sulfate [extracellular space] ⇌ 2 H+ [cytosol] + Sulfate [cytosol]

119. sulfate transport via sodium symport
   2 Na+ [extracellular space] + Sulfate [extracellular space] ⇌ 2 Na+ [cytosol] + Sulfate [cytosol]

120. L-tryptophan transport in via proton symport, EC 2.A.3.1.-
   H+ [extracellular space] + L-Tryptophan [extracellular space] ⇌ H+ [cytosol] + L-Tryptophan [cytosol]
   Genes: DS996351_1_185

121. L-alanine transport via ABC system (periplasm), EC 3.6.3.22
   H2O [cytosol] + ATP [cytosol] + L-Alanine [extracellular space] → Phosphate [cytosol] + H+ [cytosol] + ADP [cytosol] + L-Alanine [cytosol]
   Genes: DS996351_1_243 or DS996351_1_25 or DS996353_1_50 or DS996359_1_724 or DS996361_1_87

122. Cyanate transport via proton symport (periplasm)
   H+ [extracellular space] + Cyanate [extracellular space] ⇌ H+ [cytosol] + Cyanate [cytosol]
   Genes: DS996355_1_434

123. D-lactate transport via proton symport (periplasm)
   H+ [extracellular space] + D-Lactate [extracellular space] ⇌ H+ [cytosol] + D-Lactate [cytosol]
   Genes: DS996351_1_86 or DS996360_1_39

124. transport of d-lactate [extraorganism-cytosol](secondary symport)
   H+ [extracellular space] + D-Lactate [periplasm] ⇌ H+ [cytosol] + D-Lactate [cytosol]
   Genes: DS996351_1_86 or DS996360_1_39

125. Fructose transport via PEP:Pyr PTS (f6p generating) (periplasm)
   Phosphoenolpyruvate [cytosol] + D-Fructose [extracellular space] → Pyruvate [cytosol] + D-fructose-6-phosphate [cytosol]
   Genes: DS996357_1_27

126. D-galactonate transport via proton symport (periplasm)
   H+ [extracellular space] + D-Galactonate [extracellular space] ⇌ H+ [cytosol] + D-Galactonate [cytosol]
   Genes: DS996355_1_76

127. Mercury (Hg+2) ABC transporter (periplasm)
   H2O [cytosol] + ATP [cytosol] + Hg2+ [cytosol] → Phosphate [cytosol] + H+ [cytosol] + ADP [cytosol] + Hg2+ [extracellular space]
   Genes: DS996356_1_38 or DS996359_1_105 or DS996359_1_125 or DS996359_1_515

128. K(+)-importing ATPase, EC 3.6.3.10, 3.6.3.12, 7.2.2.d
   H2O [cytosol] + ATP [cytosol] + K+ [extracellular space] → Phosphate [cytosol] + H+ [cytosol] + ADP [cytosol] + K+ [cytosol]
   Genes: DS996359_1_587 or DS996359_1_590

129. maltose transport in via proton symport
   Maltose [extracellular space] + H+ [extracellular space] ⇌ H+ [cytosol] + Maltose [cytosol]

130. Lead (Pb+2) ABC transporter
   H2O [cytosol] + ATP [cytosol] + Pb [cytosol] → Phosphate [cytosol] + H+ [cytosol] + ADP [cytosol] + Pb [extracellular space]
   Genes: DS996356_1_38 or DS996359_1_105 or DS996359_1_125 or DS996359_1_515

131. H+/K+ gastric/non-gastric P-ATPase and ABC ATPase
   H2O [cytosol] + ATP [cytosol] + K+ [extracellular space] → Phosphate [cytosol] + ADP [cytosol] + H+ [extracellular space] + K+ [cytosol]
   Genes: DS996359_1_587 or DS996359_1_590

132. Na+/K+-exchanging ATPase
   H2O [cytosol] + ATP [cytosol] + Na+ [cytosol] + K+ [extracellular space] → Phosphate [cytosol] + H+ [cytosol] + ADP [cytosol] + Na+ [extracellular space] + K+ [cytosol]
   Genes: DS996359_1_587 or DS996359_1_590

133. potassium sodium antiporter
   Na+ [extracellular space] + K+ [cytosol] ⇌ Na+ [cytosol] + K+ [extracellular space]
   Genes: DS996355_1_192

134. CoA transporter
   CoA [extracellular space] ⇌ CoA [cytosol]

135. ATP phosphohydrolase (polar-amino-acid-importing), EC 3.6.3.21
   H2O [cytosol] + ATP [cytosol] + Glycine [extracellular space] → Phosphate [cytosol] + H+ [cytosol] + ADP [cytosol] + Glycine [cytosol]

136. ATP phosphohydrolase (polar-amino-acid-importing), EC 3.6.3.21
   H2O [cytosol] + ATP [cytosol] + L-Serine [extracellular space] → Phosphate [cytosol] + H+ [cytosol] + ADP [cytosol] + L-Serine [cytosol]
   Genes: DS996351_1_243 or DS996351_1_25 or DS996353_1_50 or DS996359_1_724 or DS996361_1_87

137. transport of lactate [extraorganism-cytosol](secondary symport)
   H+ [extracellular space] + L-Lactate [periplasm] ⇌ H+ [cytosol] + L-Lactate [cytosol]
   Genes: DS996351_1_86 or DS996360_1_39

138. L-lactate reversible transport via proton symport
   H+ [extracellular space] + L-Lactate [extracellular space] ⇌ H+ [cytosol] + L-Lactate [cytosol]
   Genes: DS996351_1_86 or DS996360_1_39

139. L-lactate transport out via proton antiport
   L-Lactate [cytosol] + H+ [extracellular space] → H+ [cytosol] + L-Lactate [extracellular space]
   Genes: DS996351_1_86 or DS996360_1_39

140. transport of fumarate [extraorganism-cytosol](secondary symport)
   H+ [extracellular space] + Fumarate [periplasm] ⇌ H+ [cytosol] + Fumarate [cytosol]
   Genes: DS996353_1_30 or DS996355_1_222 or DS996355_1_76 or DS996359_1_381

141. Transport of dicarboxylates, extracellular, EC 2.A.56.-.-
   2 H+ [extracellular space] + Fumarate [extracellular space] ⇌ 2 H+ [cytosol] + Fumarate [cytosol]
   Genes: DS996353_1_30 or DS996355_1_222 or DS996355_1_76 or DS996359_1_381

142. FUMt3
   Fumarate [cytosol] + H+ [extracellular space] → H+ [cytosol] + Fumarate [extracellular space]
   Genes: DS996353_1_30 or DS996355_1_222 or DS996355_1_76 or DS996359_1_381

143. fumarate reductase, EC 1.3.5.1
   Fumarate + Menaquinol 8 → Succinate + Menaquinone 8  (cytosol)

144. Transport of succinate, extracellular, EC 2.A.56.-.-
   2 H+ [extracellular space] + Succinate [extracellular space] ⇌ 2 H+ [cytosol] + Succinate [cytosol]
   Genes: DS996353_1_30 or DS996355_1_222 or DS996355_1_76 or DS996359_1_381

145. succinate transport out via proton antiport (periplasm)
   Succinate [cytosol] + H+ [extracellular space] → H+ [cytosol] + Succinate [extracellular space]
   Genes: DS996353_1_30 or DS996355_1_222 or DS996355_1_76 or DS996359_1_381

146. Succinate transport via ABC system
   H2O [cytosol] + ATP [cytosol] + Succinate [extracellular space] → Phosphate [cytosol] + H+ [cytosol] + ADP [cytosol] + Succinate [cytosol]

147. succinate dehydrogenase (menaquinol 7:0 proton), EC 1.3.5.1
   Fumarate [cytosol] + mql7 [extracellular space] ⇌ Succinate [cytosol] + Menaquinone 7 [extracellular space]

148. fumarate reductase complex (i.e. FRD, involved in anaerobic respiration, repressed in aerobic respiration), EC 1.3.5.1
   Succinate + Ubiquinone-8 → Fumarate + Ubiquinol-8  (cytosol)

149. fumarate reductase, EC 1.3.5.1
   Fumarate + 2-Demethylmenaquinol 8 → Succinate + 2-Demethylmenaquinone 8  (cytosol)

150. succinate dehydrogenase (methylmenaquinol 7: 0proton), EC 1.3.5.1
   Fumarate [cytosol] + methymenaquinol 7 [extracellular space] → Succinate [cytosol] + methylmenaquinone 7 [extracellular space]

151. transport of benzoate [periplasm-cytosol](secondary symport) irreversible
   H+ [extracellular space] + Benzoate [extracellular space] ⇌ H+ [cytosol] + Benzoate [cytosol]
   Genes: DS996353_1_30

152. transport of l-tyrosine [extraorganism-cytosol](secondary symport)
   H+ [extracellular space] + L-Tyrosine [periplasm] ⇌ H+ [cytosol] + L-Tyrosine [cytosol]

153. TYRt6, EC 2.A.3.1.-
   H+ [extracellular space] + L-Tyrosine [extracellular space] ⇌ H+ [cytosol] + L-Tyrosine [cytosol]

154. L-tyrosine transport in via proton antiport (vacuolar)
   L-Tyrosine [cytosol] + H+ [extracellular space] → H+ [cytosol] + L-Tyrosine [extracellular space]

155. Taurine transport via proton symport
   H+ [extracellular space] + Taurine [extracellular space] ⇌ H+ [cytosol] + Taurine [cytosol]
   Genes: DS996355_1_222 or DS996360_1_113

156. Taurine:2-oxoglutarate aminotransferase, EC 2.6.1.55
   2-Oxoglutarate + Taurine → L-Glutamate + Sulfoacetaldehyde  (cytosol)

157. Itaconate transport via proton symport
   2 H+ [extracellular space] + Itaconate [extracellular space] ⇌ 2 H+ [cytosol] + Itaconate [cytosol]
   Genes: DS996353_1_30 or DS996355_1_222 or DS996355_1_76

158. NADH-Ubiquinone Oxidoreductase (Na+ translocating)
   H+ [cytosol] + NADH [cytosol] + 2 Na+ [cytosol] + Ubiquinone-8 [cytosol] → NAD [cytosol] + 2 Na+ [extracellular space] + Ubiquinol-8 [cytosol]
   Genes: DS996351_1_146 or DS996351_1_186 or DS996355_1_222 or DS996355_1_76 or DS996359_1_791 or DS996359_1_792 or DS996360_1_113 or DS996360_1_118 or DS996361_1_71 or DS996361_1_99

159. D-mannose transport via ABC system
   H2O [cytosol] + ATP [cytosol] + D-Mannose [extracellular space] → Phosphate [cytosol] + H+ [cytosol] + ADP [cytosol] + D-Mannose [cytosol]

160. TRANS-RXNAVI-26716.ce
   GTP [cytosol] + H+ [extracellular space] → H+ [cytosol] + GTP [extracellular space]
   Genes: DS996361_1_107

161. Deoxycholate transporter
   H+ [cytosol] + Deoxycholate [cytosol] ⇌ H+ [extracellular space] + Deoxycholate [extracellular space]
   Genes: DS996356_1_33 or DS996356_1_34 or DS996359_1_538 or DS996359_1_791 or DS996359_1_792 or DS996360_1_110

162. H2Ot5
   H2O [extracellular space] ⇌ H2O [cytosol]

163. CO2 transporter via diffusion
   CO2 [extracellular space] ⇌ CO2 [cytosol]

164. O2 transport via diffusion
   O2 [extracellular space] ⇌ O2 [cytosol]

165. 5-Methylthio-D-ribose transport in/out via proton symport
   H+ [extracellular space] + 5-Methylthio-D-ribose [extracellular space] ⇌ H+ [cytosol] + 5-Methylthio-D-ribose [cytosol]

166. propionate transp or t in via proton symp or t, EC 2.A.20.-.-
   H+ [extracellular space] + Propionate [extracellular space] ⇌ H+ [cytosol] + Propionate [cytosol]